KBase model GCF_000006905.1: Purine metabolism
Organism: Caulobacter vibrioides CB15
43 reactions and 31 genes.
The model file names no subsystems; reactions are grouped by the subsystem or pathway that their identifiers have in BiGG, VMH, KEGG or MetaCyc, so a group may be only a fragment of its pathway.

- H2O + Guanosine 3',5'-bis(diphosphate) => PPi + GDP in the cytosol. guanosine-3',5'-bis(diphosphate) 3'-diphosphohydrolase (EC 3.1.7.2), encoded by CC_1553.
- ATP + AMP + H+ <=> 2 ADP in the cytosol. ATP:AMP phosphotransferase (EC 2.7.4.3), encoded by CC_1269.
- H2O + AMP <=> ribose-5-phosphate + Adenine in the cytosol. AMP phosphoribohydrolase (EC 3.2.2.4), encoded by CC_0264.
- H2O + Adenosine <=> D-Ribose + Adenine in the cytosol. Adenosine ribohydrolase (EC 3.2.2.1, 3.2.2.7, 3.2.2.8), encoded by CC_2615 and CC_1928.
- H2O + Xanthosine <=> D-Ribose + XAN in the cytosol. Xanthosine ribohydrolase (EC 3.2.2.1, 3.2.2.8), encoded by CC_2615 and CC_1928.
- H2O + Inosine <=> D-Ribose + HYXN in the cytosol. Inosine ribohydrolase (EC 3.2.2.1, 3.2.2.2, 3.2.2.8), encoded by CC_2615 and CC_1928.
- H2O + Guanosine <=> D-Ribose + Guanine in the cytosol. Guanosine ribohydrolase (EC 3.2.2.1, 3.2.2.8), encoded by CC_2615 and CC_1928.
- PRPP + Guanine => PPi + H+ + GMP in the cytosol. GMP:diphosphate 5-phospho-alpha-D-ribosyltransferase (EC 2.4.2.22, 2.4.2.7, 2.4.2.8), encoded by CC_2214.
- ATP + H+ + GMP <=> ADP + GDP in the cytosol. ATP:GMP phosphotransferase (EC 2.7.4.8), encoded by CC_1681.
- H2O + H+ + Guanine => NH3 + XAN in the cytosol. Guanine aminohydrolase (EC 3.5.4.3), encoded by CC_2616.
- H2O + NAD + HYXN <=> NADH + H+ + XAN in the cytosol. hypoxanthine:NAD+ oxidoreductase (EC 1.17.1.4), encoded by CC_2618.
- H2O + NAD + XAN => NADH + H+ + Urate in the cytosol. xanthine:NAD+ oxidoreductase (EC 1.1.1.204, 1.17.1.4), encoded by CC_2618.
- PRPP + XAN => PPi + H+ + XMP in the cytosol. XMP:pyrophosphate phosphoribosyltransferase (EC 2.4.2.22, 2.4.2.8), encoded by CC_2214.
- H2O + NAD + IMP <=> NADH + H+ + XMP in the cytosol. IMP:NAD+ oxidoreductase (EC 1.1.1.205), encoded by CC_1617.
- ATP + NH3 + XMP => PPi + AMP + 3 H+ + GMP in the cytosol. Xanthosine-5'-phosphate:ammonia ligase (AMP-forming) (EC 6.3.4.1, 6.3.5.2), no gene assigned.
- PRPP + HYXN => PPi + H+ + IMP in the cytosol. IMP:diphosphate phospho-D-ribosyltransferase (EC 2.4.2.8), encoded by CC_2214.
- GTP + L-Aspartate + IMP => Phosphate + GDP + 2 H+ + Adenylosuccinate in the cytosol. IMP:L-aspartate ligase (GDP-forming) (EC 6.3.4.4), encoded by CC_3103.
- Adenylosuccinate <=> AMP + Fumarate in the cytosol. N6-(1,2-dicarboxyethyl)AMP AMP-lyase (fumarate-forming) (EC 4.3.2.2), encoded by CC_2487.
- SAICAR <=> H+ + Fumarate + AICAR in the cytosol. 1-(5'-Phosphoribosyl)-5-amino-4-(N-succinocarboxamide)-imidazole AMP-lyase (EC 4.3.2.2), encoded by CC_2487.
- 10-Formyltetrahydrofolate + AICAR <=> Tetrahydrofolate + FAICAR in the cytosol. 10-Formyltetrahydrofolate:5'-phosphoribosyl-5-amino-4-imidazolecarboxamide formyltransferase (EC 2.1.2.3), encoded by CC_0086.
- 10-Formyltetrahydrofolate + GAR <=> H+ + Tetrahydrofolate + N-Formyl-GAR in the cytosol. 10-Formyltetrahydrofolate:5'-phosphoribosylglycinamide formyltransferase (EC 2.1.2.2), encoded by CC_1702.
- H2O + ATP + L-Glutamine + N-Formyl-GAR => ADP + Phosphate + L-Glutamate + H+ + 5'-Phosphoribosylformylglycinamidine in the cytosol. 5'-Phosphoribosylformylglycinamide:L-glutamine amido-ligase (ADP-forming) (EC 6.3.5.3), encoded by CC_2497 and CC_2492 and CC_2500.
- ATP + 5'-Phosphoribosylformylglycinamidine <=> ADP + Phosphate + H+ + AIR in the cytosol. 2-(Formamido)-N1-(5-phosphoribosyl)acetamidine cyclo-ligase (ADP-forming) (EC 6.3.3.1), encoded by CC_1703.
- H2O + IMP <=> FAICAR in the cytosol. IMP 1,2-hydrolase (decyclizing) (EC 2.1.2.3, 3.5.4.10), encoded by CC_0086.
- H+ + 5'-Phosphoribosyl-4-carboxy-5-aminoimidazole => CO2 + AIR in the cytosol. 1-(5-Phospho-D-ribosyl)-5-amino-4-imidazolecarboxylate carboxy-lyase (EC 4.1.1.21), encoded by (CC_3284 and CC_3283) or CC_3283 or CC_3284.
- 5-Hydroxy-2-oxo-4-ureido-2,5-dihydro-1H-imidazole-5-carboxylate => CO2 + (R)-Allantoin in the cytosol. rxn04457, no gene assigned.
- H2O + L-Glutamine + PRPP => PPi + L-Glutamate + H+ + 5-Phosphoribosylamine in the cytosol. 5-phosphoribosylamine:diphosphate phospho-alpha-D-ribosyltransferase (glutamate-amidating) (EC 2.4.2.14), encoded by CC_1658.
- ATP + Glycine + 5-Phosphoribosylamine => ADP + Phosphate + H+ + GAR in the cytosol. 5-Phospho-D-ribosylamine:glycine ligase (ADP-forming) (EC 6.3.4.13), encoded by CC_0297.
- ATP + GDP <=> ADP + GTP in the cytosol. ATP:GDP phosphotransferase (EC 2.7.4.6), encoded by CC_1699.
- ATP + H+ + dGMP <=> ADP + dGDP in the cytosol. ATP:(d)GMP phosphotransferase (EC 2.7.4.12, 2.7.4.8), encoded by CC_1681.
- ATP + dGDP <=> ADP + dGTP in the cytosol. ATP:dGDP phosphotransferase (EC 2.7.4.6), encoded by CC_1699.
- ATP + L-Aspartate + 5'-Phosphoribosyl-4-carboxy-5-aminoimidazole => ADP + Phosphate + H+ + SAICAR in the cytosol. 1-(5-Phosphoribosyl)-5-amino-4-carboxyimidazole:L-aspartate ligase (ADP-forming) (EC 6.3.2.6), encoded by CC_3242 and CC_2491.
- ATP + IDP <=> ADP + ITP in the cytosol. ATP:IDP phosphotransferase (EC 2.7.4.6), encoded by CC_1699.
- ADP + trdrd => H2O + dADP + trdox in the cytosol. 2'-Deoxyadenosine 5'-diphosphate:oxidized-thioredoxin 2'-oxidoreductase (EC 1.17.4.1), encoded by CC_0260 or CC_3492.
- ATP + H+ + dAMP <=> ADP + dADP in the cytosol. ATP:dAMP phosphotransferase (EC 2.7.4.11, 2.7.4.3), encoded by CC_1269.
- ATP + dADP <=> ADP + dATP in the cytosol. ATP:dADP phosphotransferase (EC 2.7.4.6), encoded by CC_1699.
- ATP + Sulfate <=> PPi + APS in the cytosol. ATP:sulfate adenylyltransferase (EC 2.7.7.4), encoded by CC_1483 or CC_1482.
- ATP + APS <=> ADP + 3-phosphoadenylylsulfate + H+ in the cytosol. ATP:adenylylsulfate 3'-phosphotransferase (EC 2.7.1.25), encoded by CC_1482.
- ATP + GTP <=> AMP + 2 H+ + Guanosine 5'-triphosphate,3'-diphosphate in the cytosol. ATP:GTP 3'-diphosphotransferase (EC 2.7.6.5), encoded by CC_1553.
- ATP => PPi + H+ + cAMP in the cytosol. ATP diphosphate-lyase (cyclizing; 3',5'-cyclic-AMP-forming) (EC 4.6.1.1), encoded by CC_3522 or CC_3522.
- GDP + trdrd => H2O + dGDP + trdox in the cytosol. 2'-Deoxyguanosine 5'-diphosphate:oxidized-thioredoxin 2'-oxidoreductase (EC 1.17.4.1), encoded by CC_0260 or CC_3492.
- H2O + H+ + Deoxyadenosine => NH3 + Deoxyinosine in the cytosol. Deoxyadenosine aminohydrolase (EC 3.5.4.4), encoded by CC_3180.
- H2O + H+ + Adenosine => NH3 + Inosine in the cytosol. Adenosine aminohydrolase (EC 3.5.4.4), encoded by CC_3180.